Lactobacillus kefiranofaciens subsp. kefiranofaciens DSM 5016 = JCM 6985 (Tjmoutinho/Lactobacillus): Glutathione metabolism
Organism: Lactobacillus kefiranofaciens subsp. kefiranofaciens DSM 5016 = JCM 6985
3 reactions and 3 genes.
The model file names no subsystems; reactions are grouped by the subsystem or pathway that their identifiers have in BiGG, VMH, KEGG or MetaCyc, so a group may be only a fragment of its pathway.

- H2O + Cys-Gly <=> Glycine + L-Cysteine in the cytosol. L-cysteinylglycine dipeptidase (EC 3.4.11.1, 3.4.11.2, 3.4.11.23), encoded by 1423827_._3_._peg_._1342 or 1423827_._3_._peg_._181.
- L-Glutamate + Cys-Gly => H2O + GSH in the cytosol. glutathione gamma-glutamylaminopeptidase (EC 2.3.2.2, 3.4.19.13), no gene assigned.
- 2 GSH + H2S2O3 <=> H+ + Sulfite + Oxidized glutathione + H2S in the cytosol. Thiosulfate:thiol sulfurtransferase (EC 2.8.1.3), encoded by 1423827_._3_._peg_._1840.

Genes: 1423827_._3_._peg_._1342, 1423827_._3_._peg_._181, 1423827_._3_._peg_._1840